One subsystem of AGORA2 Helicobacter pylori GAM83T, a genome-scale metabolic model of Helicobacter pylori GAM83T, version 2.01: 56 reactions and 28 genes.
Reactions are grouped by the subsystem they have in other AGORA2 strains.

reaction | equation | compartment | EC | gene rule | PMID
2,3-Cyclic UMP 3-nucleotidohydrolase | 2,3-cyclic UMP(1-) + Water -> 3-UMP(2-) + proton | cytoplasm | 3.1.4.16 | HMPREF1428_RS05720 | -
2,3-Cyclic CMP 3-nucleotidohydrolase | 2,3-Cyclic CMP + Water -> 3-cmp + proton | cytoplasm | 3.1.4.16 | HMPREF1428_RS05720 | -
2,3-Cyclic AMP 3-nucleotidohydrolase | 2,3-Cyclic AMP + Water -> 3-AMP(2-) + proton | cytoplasm | 3.1.4.16 | HMPREF1428_RS05720 | -
2,3-Cyclic GMP 3-nucleotidohydrolase | 2,3-Cyclic GMP + Water -> 3-GMP + proton | cytoplasm | 3.1.4.16 | HMPREF1428_RS05720 | -
Adenylate Kinase | AMP + ATP <-> 2 ADP | cytoplasm | 2.7.4.3 | 1159056.3.523_17.peg | -
adenylate kinase (Inorganic triphosphate) | AMP + triphosphate(5-) <-> ADP + Diphosphate | cytoplasm | 2.7.4.3 | HMPREF1428_RS08595 or WP_000811245.1 | -
Adentylate Kinase (GTP) | AMP + GTP <-> ADP + GDP | cytoplasm | 2.7.4.10, 2.7.4.4 | 1159056.3.523_17.peg | -
3, 5-Bisphosphate Nucleotidase | Water + adenosine 3,5-bismonophosphate(4-) -> AMP + hydrogenphosphate | cytoplasm | 3.1.3.7, 3.1.3.97 | - | -
Deoxyguanylate Kinase (dGMP:ATP) | ATP + dGMP <-> ADP + dGDP | cytoplasm | 2.7.4.12, 2.7.4.13, 2.7.4.8 | HMPREF1428_RS07705 or WP_001058030.1 or WP_001058030.1 or HMPREF1428_RS07705 | -
adenylate kinase (dGTP) | AMP + dGTP <-> ADP + dGDP | cytoplasm | - | 1159056.3.523_17.peg | -
Nucleoside-Diphosphate Kinase (ATP:dGDP) | ATP + dGDP <-> ADP + dGTP | cytoplasm | 2.7.4.6 | HMPREF1428_RS06150 or WP_001965141.1 | -
Deoxyuridine Phosphorylase | Deoxyuridine + hydrogenphosphate <-> 2-Deoxy-D-ribose 1-phosphate + uracil | cytoplasm | 2.4.2.1, 2.4.2.2, 2.4.2.3, 2.4.2.4 | HMPREF1428_RS02845 or WP_025451612.1 or WP_001966305.1 | -
Nucleoside-Diphosphate Kinase (ATP:GDP) | ATP + GDP <-> ADP + GTP | cytoplasm | 2.7.4.6 | HMPREF1428_RS06150 or WP_001965141.1 | -
Nucleoside-Diphosphate Kinase (ATP:DIDP) | ATP + dIDP <-> ADP + dITP(4-) | cytoplasm | 2.7.4.6 | WP_001965141.1 | -
Nucleoside-Diphosphate Kinase (ATP:UDP) | ATP + UDP <-> ADP + UTP | cytoplasm | 2.7.4.6 | 1159056.3.1459_16.peg | -
CTP Synthase (NH3) | ATP + Ammonium + UTP -> ADP + CTP + 2 proton + hydrogenphosphate | cytoplasm | 6.3.4.2 | HMPREF1428_RS07810 | -
adenylate kinase (CTP) | AMP + CTP <-> ADP + CDP | cytoplasm | - | 1159056.3.523_17.peg | -
Nucleoside-Diphosphate Kinase (ATP:CDP) | ATP + CDP <-> ADP + CTP | cytoplasm | 2.7.4.6 | HMPREF1428_RS06150 or WP_001965141.1 | -
dCTP deaminase | CTP + Water + proton -> Ammonium + UTP | cytoplasm | 3.5.4.13 | WP_000523107.1 or HMPREF1428_RS04300 | -
Uridine triphosphate:AMP phosphotransferase | AMP + UTP <-> ADP + UDP | cytoplasm | 2.7.4.10 | 1159056.3.523_17.peg | -
Ribonucleoside-Diphosphate Reductase (CDP) | CDP + Reduced thioredoxin -> dCDP + Water + Oxidized thioredoxin | cytoplasm | 1.17.4.1 | HMPREF1428_RS04340 or HMPREF1428_RS03760 | -
adenylate kinase (dCTP) | AMP + dCTP <-> ADP + dCDP | cytoplasm | - | 1159056.3.523_17.peg | -
Nucleoside-Diphosphate Kinase (ATP:dCDP) | ATP + dCDP <-> ADP + dCTP | cytoplasm | 2.7.4.6 | HMPREF1428_RS06150 or WP_001965141.1 | -
dCTP deaminase | dCTP + Water + proton -> dUTP + Ammonium | cytoplasm | 3.5.4.13 | HMPREF1428_RS04300 or WP_000523107.1 | -
adenylate kinase (dUTP) | AMP + dUTP <-> ADP + dUDP | cytoplasm | - | 1159056.3.523_17.peg | -
Nucleoside-Diphosphate Kinase (ATP:dUDP) | ATP + dUDP <-> ADP + dUTP | cytoplasm | 2.7.4.6 | HMPREF1428_RS06150 or WP_001965141.1 | -
ATP:dUMP Phosphotransferase | ATP + dUMP <-> ADP + dUDP | cytoplasm | 3.2.1.18 | HMPREF1428_RS07705 or WP_001058030.1 or WP_001966362.1 | -
Nucleoside-Diphosphate Kinase (ATP:IDP) | ATP + IDP(3-) <-> ADP + ITP(3-) | cytoplasm | 2.7.4.6 | HMPREF1428_RS06150 or WP_001965141.1 | -
ATP:nucleoside-phosphate phosphotransferase | ATP + Nucleoside phosphate <-> ADP + Nucleoside diphosphate | cytoplasm | - | WP_001058030.1 or HMPREF1428_RS07705 | -
5-Nucleotidase (dAMP) | dAMP(2-) + Water -> 2-deoxyadenosine + hydrogenphosphate | cytoplasm | 3.1.3.5, 3.1.3.89 | WP_001965026.1 | -
5-Nucleotidase (AMP) | AMP + Water -> Adenosine + hydrogenphosphate | cytoplasm | 3.1.3.5 | WP_001965026.1 | -
Adenosine Kinase | Adenosine + ATP -> ADP + AMP + proton | cytoplasm | 2.7.1.20, 2.7.1.74 | HMPREF1428_RS09415 or WP_001965335.1 | -
Purine-Nucleoside Phosphorylase (Adenosine) | Adenosine + hydrogenphosphate <-> Adenine + alpha-D-Ribose 1-phosphate | cytoplasm | 2.4.2.1 | HMPREF1428_RS02845 or WP_025451612.1 or WP_001966305.1 | -
Purine-Nucleoside Phosphorylase (Xanthosine) | hydrogenphosphate + xanthosine <-> alpha-D-Ribose 1-phosphate + Xanthine | cytoplasm | 2.4.2.-, 2.4.2.1 | HMPREF1428_RS02845 or WP_025451612.1 or WP_001966305.1 | -
5-Nucleotidase (dGMP) | dGMP + Water -> Deoxyguanosine + hydrogenphosphate | cytoplasm | 3.1.3.5, 3.1.3.89 | WP_001965026.1 | -
guanosine-3,5-bis(diphosphate) 3-diphosphatase | Water + Guanosine 3,5-bis(diphosphate) -> GDP + Diphosphate | cytoplasm | 3.1.7.2 | HMPREF1428_RS09690 | -
Ribonucleoside-Diphosphate Reductase (ADP) | ADP + Reduced thioredoxin -> dADP + Water + Oxidized thioredoxin | cytoplasm | 1.17.4.1 | HMPREF1428_RS04340 or HMPREF1428_RS03760 | -
adenylate kinase (dATP) | AMP + dATP <-> ADP + dADP | cytoplasm | - | 1159056.3.523_17.peg | -
guanylate kinase (GMPdATP) | dATP + GMP <-> dADP + GDP | cytoplasm | 2.7.4.8 | HMPREF1428_RS07705 or WP_001058030.1 | -
Nucleoside-Diphosphate Kinase (ATP:dADP) | ATP + dADP <-> ADP + dATP | cytoplasm | 2.7.4.6 | HMPREF1428_RS06150 or WP_001965141.1 | -
ATP:AMP Phosphotransferase Ec:2.7.4.11 | ATP + dAMP(2-) <-> ADP + dADP | cytoplasm | 2.7.4.11 | HMPREF1428_RS08595 or WP_000811245.1 | -
Ribonucleoside-Diphosphate Reductase (GDP) | GDP + Reduced thioredoxin -> dGDP + Water + Oxidized thioredoxin | cytoplasm | 1.17.4.1 | HMPREF1428_RS04340 or HMPREF1428_RS03760 | -
Ribonucleoside-Diphosphate Reductase (UDP) | Reduced thioredoxin + UDP -> dUDP + Water + Oxidized thioredoxin | cytoplasm | 1.17.4.1 | HMPREF1428_RS04340 or HMPREF1428_RS03760 | -
Sulfate Adenylyltransferase | ATP + proton + sulfate -> 5-adenylyl sulfate(2-) + Diphosphate | cytoplasm | 2.7.7.4 | 1159056.3.694_11.peg | -
Thymidylate Synthase | dUMP + 5,10-Methylenetetrahydrofolate -> 7,8-Dihydrofolate + dTMP | cytoplasm | 2.1.1.45 | - | -
DTMP Kinase | ATP + dTMP -> ADP + dTDP | cytoplasm | 2.7.4.12, 2.7.4.13, 2.7.4.9 | HMPREF1428_RS09195 or WP_001966362.1 | -
adenylate kinase (dTTP) | AMP + dTTP <-> ADP + dTDP | cytoplasm | - | 1159056.3.523_17.peg | -
Nucleoside-Diphosphate Kinase (ATP:dTDP) | ATP + dTDP <-> ADP + dTTP | cytoplasm | 2.7.4.6 | HMPREF1428_RS06150 or WP_001965141.1 | -
UMP Kinase | ATP + UMP <-> ADP + UDP | cytoplasm | 2.7.4.14, 2.7.4.22, 2.7.4.4 | WP_000811245.1 or HMPREF1428_RS08595 or WP_001058030.1 or HMPREF1428_RS07705 | -
Adenylosuccinate Synthase | L-aspartate + GTP + IMP -> N6-(1,2-Dicarboxyethyl)-AMP + GDP + 2 proton + hydrogenphosphate | cytoplasm | 6.3.4.4 | 1159056.3.1528.peg | -
Guanylate Kinase (GMP:ATP) | ATP + GMP <-> ADP + GDP | cytoplasm | 2.7.4.8 | WP_001058030.1 or HMPREF1428_RS07705 or HMPREF1428_RS07705 or WP_001058030.1 | -
GMP Reductase | GMP + 2 proton + Nicotinamide adenine dinucleotide phosphate - reduced -> IMP + Nicotinamide adenine dinucleotide phosphate + Ammonium | cytoplasm | 1.7.1.7 | 1159056.3.1078.peg | -
IMP Dehydrogenase | Water + IMP + Nicotinamide adenine dinucleotide -> proton + Nicotinamide adenine dinucleotide - reduced + Xanthosine 5-phosphate | cytoplasm | 1.1.1.205 | 1159056.3.927_19.peg | -
GMP Synthase | ATP + L-glutamine + Water + Xanthosine 5-phosphate -> AMP + L-glutamate + GMP + 2 proton + Diphosphate | cytoplasm | 6.3.5.2 | 1159056.3.677_17.peg | -
5-Nucleotidase (GMP) | GMP + Water -> Guanosine + hydrogenphosphate | cytoplasm | 3.1.3.5 | WP_001965026.1 | -
5-Nucleotidase (XMP) | Water + Xanthosine 5-phosphate -> hydrogenphosphate + xanthosine | cytoplasm | 3.1.3.5 | WP_001965026.1 | -

Subsystem: Nucleotide interconversion